Ubiquinone and other terpenoid-quinone biosynthesis in Butyrivibrio sp. INlla14
Subsystem of 1520808.0 (lanl/friendlyNets), a genome-scale metabolic model of Butyrivibrio sp. INlla14. It holds 12 reactions and 4 genes.
The model file names no subsystems; reactions are grouped by the subsystem or pathway that their identifiers have in BiGG, VMH, KEGG or MetaCyc, so a group may be only a fragment of its pathway.

1. L-Tyrosine:2-oxoglutarate aminotransferase, EC 2.6.1.1, 2.6.1.5, 2.6.1.57
   2-Oxoglutarate + L-Tyrosine <-> L-Glutamate + p-hydroxyphenylpyruvate  (cytosol)
   Genes: SCY23767.1 or SCY23767.1 or SCY65008.1 or SCY23767.1 or SCY71878.1 or SCY01185.1

2. chorismate pyruvate-lyase (4-hydroxybenzoate-forming), EC 4.1.3.40
   Chorismate -> 4-Hydroxybenzoate + Pyruvate  (cytosol)

3. all-trans-octaprenyl-diphosphate:4-hydroxybenzoate 3-octaprenyltransferase, EC 2.5.1.-, 2.5.1.39
   4-Hydroxybenzoate + Farnesylfarnesylgeraniol -> 3-Octaprenyl-4-hydroxybenzoate + PPi + H+  (cytosol)

4. Chorismate hydroxymutase, EC 5.4.4.2, 5.4.99.6
   Chorismate -> Isochorismate  (cytosol)

5. 2-succinyl-5-enolpyruvyl-6-hydroxy-3-cyclohexene-1-carboxylate synthase, EC 2.2.1.9
   Isochorismate + 2-Oxoglutarate + H+ -> CO2 + 2-Succinyl-5-enolpyruvyl-6-hydroxy-3-cyclohexene-1-carboxylate  (cytosol)

6. 2-succinyl-6-hydroxy-2,4-cyclohexadiene-1-carboxylate synthase, EC 4.2.99.20
   2-Succinyl-5-enolpyruvyl-6-hydroxy-3-cyclohexene-1-carboxylate -> SHCHC + Pyruvate  (cytosol)

7. (1R,6R)-6-hydroxy-2-succinylcyclohexa-2,4-diene-1-carboxylate hydrolyase (2-succinylbenzoate-forming), EC 4.2.1.113
   SHCHC -> H2O + Succinylbenzoate  (cytosol)

8. O-Succinylbenzoate:CoA ligase (AMP-forming), EC 6.2.1.26
   Succinylbenzoate + ATP + CoA -> PPi + AMP + H+ + Succinylbenzoyl-CoA  (cytosol)

9. rxn03396, EC 1.14.13.-
   2-Octaprenyl-6-methoxyphenol + NADPH + O2 -> H2O + NADP + H+ + 2-Octaprenyl-6-methoxy-1,4-benzoquinone  (cytosol)

10. rxn03397_c0, EC 2.1.1.201
   2-Octaprenyl-6-methoxy-1,4-benzoquinone + S-Adenosyl-L-methionine -> 2-Octaprenyl-3-methyl-6-methoxy-1,4-benzoquinone + S-Adenosyl-homocysteine + H+  (cytosol)

11. 2-Octaprenyl-3-methyl-6-methoxy-1,4-benzoquinone ,NADPH2:oxygen oxidoreductase, EC 1.14.13.-
   NADPH + O2 + H+ + 2-Octaprenyl-3-methyl-6-methoxy-1,4-benzoquinone -> H2O + NADP + 2-Octaprenyl-3-methyl-5-hydroxy-6-methoxy-1,4-benzoquinone  (cytosol)

12. 3-demethylubiquinone-9 3-o-methyltransferase, EC 2.1.1.64
   2-Octaprenyl-3-methyl-5-hydroxy-6-methoxy-1,4-benzoquinone + S-Adenosyl-L-methionine -> S-Adenosyl-homocysteine + H+ + Ubiquinone-8  (cytosol)

Genes: SCY23767.1, SCY65008.1, SCY71878.1, SCY01185.1